Lactobacillus plantarum strain RI-515 (Tjmoutinho/Lactobacillus): Galactose metabolism
Organism: Lactiplantibacillus plantarum
16 reactions and 22 genes.
The model file names no subsystems; reactions are grouped by the subsystem or pathway that their identifiers have in BiGG, VMH, KEGG or MetaCyc, so a group may be only a fragment of its pathway.

- UDP-glucose <=> UDP-galactose in the cytosol. UDPglucose 4-epimerase (EC 5.1.3.2), encoded by 1590_._376_._peg_._1437 or 1590_._376_._peg_._2158 or 1590_._376_._peg_._2445 or 1590_._376_._peg_._817.
- UDP-galactose <=> UDP-D-galacto-1,4-furanose in the cytosol. UDP-D-galactopyranose furanomutase (EC 5.4.99.9), encoded by 1590_._376_._peg_._2144 or 1590_._376_._peg_._2182.
- UTP + D-Galactose 1-phosphate <=> PPi + UDP-galactose in the cytosol. UTP:alpha-D-galactose-1-phosphate uridylyltransferase (EC 2.7.7.10), encoded by 1590_._376_._peg_._1438 or 1590_._376_._peg_._2297.
- 6-Phospho-D-galactose <=> D-Tagatose 6-phosphate in the cytosol. D-Galactose 6-phosphate ketol-isomerase (EC 5.3.1.26), encoded by 1590_._376_._peg_._843.
- UTP + D-Tagatose 6-phosphate <=> UDP + H+ + D-Tagatose 1,6-biphosphate in the cytosol. UTP:D-Tagatose 6-phosphate 1-phosphotransferase (EC 2.7.1.11), encoded by 1590_._376_._peg_._157 or 1590_._376_._peg_._3082.
- CTP + D-Tagatose 6-phosphate <=> H+ + CDP + D-Tagatose 1,6-biphosphate in the cytosol. CTP:D-Tagatose 6-phosphate 1-phosphotransferase (EC 2.7.1.11), encoded by 1590_._376_._peg_._157 or 1590_._376_._peg_._3082.
- ATP + D-Tagatose 6-phosphate <=> ADP + H+ + D-Tagatose 1,6-biphosphate in the cytosol. ATP:D-tagatose-6-phosphate 1-phosphotransferase (EC 2.7.1.11, 2.7.1.144, 2.7.1.56), encoded by 1590_._376_._peg_._2436 or 1590_._376_._peg_._3113 or (1590_._376_._peg_._157 or 1590_._376_._peg_._3082) or 1590_._376_._peg_._1436.
- ITP + D-Tagatose 6-phosphate <=> H+ + IDP + D-Tagatose 1,6-biphosphate in the cytosol. ITP:D-Tagatose 6-phosphate 1-phosphotransferase (EC 2.7.1.11), encoded by 1590_._376_._peg_._157 or 1590_._376_._peg_._3082.
- NAD + Galactitol 1-phosphate <=> NADH + H+ + D-Tagatose 6-phosphate in the cytosol. Galactitol-1-phosphate:NAD oxidoreductase (EC 1.1.1.-, 1.1.1.251), encoded by 1590_._376_._peg_._851 or 1590_._376_._peg_._851.
- H2O + Stachyose => Galactose + Melitose in the cytosol. a-galactosidase (stachyose) (EC 3.2.1.22), encoded by 1590_._376_._peg_._1433.
- H2O + Melibiose <=> D-Glucose + Galactose in the cytosol. melibiose galactohydrolase (EC 3.2.1.22), encoded by 1590_._376_._peg_._1433.
- ATP + Galactose <=> ADP + H+ + D-Galactose 1-phosphate in the cytosol. ATP:D-galactose 1-phosphotransferase (EC 2.7.1.6), encoded by 1590_._376_._peg_._1436.
- H2O + Melitose => Sucrose + Galactose in the cytosol. Raffinose galactohydrolase (EC 3.2.1.22), encoded by 1590_._376_._peg_._1433.
- H2O + Sucrose => D-Glucose + D-Fructose in the cytosol. sucrose glucohydrolase (EC 3.2.1.10, 3.2.1.20, 3.2.1.48), encoded by (1590_._376_._peg_._1074 or 1590_._376_._peg_._1088 or 1590_._376_._peg_._1091 or 1590_._376_._peg_._1374) or 1590_._376_._peg_._1371.
- 2-Dehydro-3-deoxy-D-galactonate 6-phosphate <=> Pyruvate + Glyceraldehyde3-phosphate in the cytosol. 2-dehydro-3-deoxy-D-galactonate-6-phosphate D-glyceraldehyde-3-phosphate-lyase (pyruvate-forming) (EC 4.1.2.21, 4.1.2.55), encoded by 1590_._376_._peg_._2497.
- H2O + Manninotriose => Galactose + Melibiose in the cytosol. rxn03838 (EC 3.2.1.22), encoded by 1590_._376_._peg_._1433.

Genes: 1590_._376_._peg_._157, 1590_._376_._peg_._3082, 1590_._376_._peg_._2436, 1590_._376_._peg_._3113, 1590_._376_._peg_._1436, 1590_._376_._peg_._1437, 1590_._376_._peg_._2158, 1590_._376_._peg_._2445, 1590_._376_._peg_._817, 1590_._376_._peg_._1074, 1590_._376_._peg_._1088, 1590_._376_._peg_._1091, 1590_._376_._peg_._1374, 1590_._376_._peg_._1371, 1590_._376_._peg_._2144, 1590_._376_._peg_._2182, 1590_._376_._peg_._843, 1590_._376_._peg_._1433, 1590_._376_._peg_._851, 1590_._376_._peg_._1438, 1590_._376_._peg_._2297, 1590_._376_._peg_._2497